Organism: Mus musculus
Category: Metabolite Pathway / Metabolic
Propagated by homology from SMP0040902

## Summary
A triglyceride (TG, triacylglycerol, TAG, or triacylglyceride) is an ester derived from glycerol and three fatty acids. Triglycerides are the main constituents of body fat in humans and other animals, as well as vegetable fat. They are also present in the blood to enable the bidirectional transference of adipose fat and blood glucose from the liver, and are a major component of human skin oils (Wikipedia). De novo biosynthesis of triglycerides is also known as the phosphatidic acid pathway, and it is mainly associated with the liver and adipose tissue. All membrane-localized enzymes are coloured dark green in the image. First, dihydroxyacetone phosphate (or glycerone phosphate) from glycolysis is used by the cytosolic enzyme glycerol-3-phosphate dehydrogenase [NAD(+)] to synthesize sn-glycerol 3-phosphate. Second, the mitochondrial outer membrane enzyme glycerol-3-phosphate acyltransferase esterifies an acyl-group to the sn-1 position of sn-glycerol 3-phosphate to form 1-acyl-sn-glycerol 3-phosphate (lysophosphatidic acid or LPA). The next three steps are localized to the endoplasmic reticulum membrane. The enzyme 1-acyl-sn-glycerol-3-phosphate acyltransferase converts LPA into phosphatidic acid (1,2-diacyl-sn-glycerol 3-phosphate) by esterifying an acyl-group to the sn-2 position of the glycerol backbone. Next, magnesium-dependent phosphatidate phosphatase catalyzes the conversion of phosphatidic acid into diacylglycerol. Last, the enzyme diacylglycerol O-acyltransferase synthesizes triacylglycerol from diacylglycerol and a fatty acyl-CoA.

## Reactions and transport
1. NADH + Dihydroxyacetone phosphate + Hydrogen Ion => NAD + Glycerol 3-phosphate; catalyst: Glycerol-3-phosphate dehydrogenase [NAD(+)], cytoplasmic (Gpd1)
2. Isoheneicosanoyl-CoA + Glycerol 3-phosphate => Coenzyme A + LPA(i-21:0/0:0); catalyst: Glycerol-3-phosphate acyltransferase 1, mitochondrial (Gpam)
3. Transport: LPA(i-21:0/0:0) [Mitochondrial Outer Membrane] => LPA(i-21:0/0:0) [Endoplasmic Reticulum Membrane]
4. Heptadecanoyl-CoA + LPA(i-21:0/0:0) => Coenzyme A + PA(i-21:0/17:0); catalyst: 1-acyl-sn-glycerol-3-phosphate acyltransferase beta (Agpat2)
5. Water + PA(i-21:0/17:0) => DG(i-21:0/17:0/0:0) + Phosphate; catalyst: Phosphatidate phosphatase LPIN1 (Lpin1)
6. DG(i-21:0/17:0/0:0) + Isotetradecanoyl-CoA => Coenzyme A + TG(i-21:0/17:0/i-14:0); catalyst: Diacylglycerol O-acyltransferase 1 (Dgat1)

## Linked pathways
Glycolysis via Dihydroxyacetone phosphate

## Proteins
Diacylglycerol O-acyltransferase 1 (Dgat1, Q9Z2A7); Glycerol-3-phosphate acyltransferase 1, mitochondrial (Gpam, Q61586); Phosphatidate phosphatase LPIN1 (Lpin1, Q91ZP3); 1-acyl-sn-glycerol-3-phosphate acyltransferase beta (Agpat2, Q8K3K7); Glycerol-3-phosphate dehydrogenase [NAD(+)], cytoplasmic (Gpd1, P13707)

## Metabolites
Coenzyme A; DG(i-21:0/17:0/0:0); Dihydroxyacetone phosphate; Glycerol 3-phosphate; Heptadecanoyl-CoA; Hydrogen Ion; Isoheneicosanoyl-CoA; Isotetradecanoyl-CoA; LPA(i-21:0/0:0); NAD; NADH; PA(i-21:0/17:0); Phosphate; TG(i-21:0/17:0/i-14:0); Water

## References
PMID 8944226, PMID 3027100, PMID 3755721, PMID 3015943, PMID 11792863, PMID 11138012, PMID 16141072

Pathway: De Novo Triacylglycerol Biosynthesis TG(i-21:0/17:0/i-14:0) (SMP0104056, PW105096)